A KEGG organism pathway
Organism: Halomonas sp. H5 (Prokaryotes > Bacteria > other Gammaproteobacteria > Halomonas)
Projected from a reference pathway through KEGG orthologs, so not all of it need apply to this organism.
Only part of this genome's gene assignments is listed here.

[Reactions]
- Pyruvate => (S)-2-Acetolactate. (S)-2-Acetolactate + CO2 <=> 2 Pyruvate (R00226, EC 2.2.1.6). Catalysed by acetolactate synthase I/III small subunit: ilvN (ACQ1W9_01545).
- Crotonoyl-CoA => Butanoyl-CoA. Butanoyl-CoA + NAD+ <=> Crotonoyl-CoA + NADH + H+ (R01171, EC 1.3.1.44). Catalysed by enoyl-[acyl-carrier protein] reductase / trans-2-enoyl-CoA reductase (NAD+): fabV (ACQ1W9_03555).
- Crotonoyl-CoA <=> (S)-3-Hydroxybutanoyl-CoA. (S)-3-Hydroxybutanoyl-CoA <=> Crotonoyl-CoA + H2O (R03026, EC 4.2.1.17). Catalysed by 3-hydroxyacyl-CoA dehydrogenase / enoyl-CoA hydratase / 3-hydroxybutyryl-CoA epimerase / enoyl-CoA isomerase: fadB (ACQ1W9_07615).
- (S)-3-Hydroxybutanoyl-CoA <=> Acetoacetyl-CoA. (S)-3-Hydroxybutanoyl-CoA + NAD+ <=> Acetoacetyl-CoA + NADH + H+ (R01975, EC 1.1.1.35). Catalysed by 3-hydroxyacyl-CoA dehydrogenase / enoyl-CoA hydratase / 3-hydroxybutyryl-CoA epimerase / enoyl-CoA isomerase: fadB.
- (S)-3-Hydroxybutanoyl-CoA <=> (R)-3-Hydroxybutanoyl-CoA (R03276, EC 5.1.2.3). Catalysed by 3-hydroxyacyl-CoA dehydrogenase / enoyl-CoA hydratase / 3-hydroxybutyryl-CoA epimerase / enoyl-CoA isomerase: fadB.
- Glutaconyl-1-CoA => Crotonoyl-CoA. Glutaconyl-1-CoA <=> Crotonoyl-CoA + CO2 (R03028, EC 1.3.8.6, 7.2.4.5). Catalysed by carboxybiotin decarboxylase: ACQ1W9_16905.

The pathway described above: Butanoate metabolism - Halomonas sp. H5
KEGG pathway hphz00650
Class: Metabolism > Carbohydrate metabolism
